reductive glycine pathway of autotrophic CO2 fixation in an organism or community that the file does not name
Subsystem of SGB_006 (petemeng/metagenomics-best-practices), a genome-scale metabolic model of an organism or community that the file does not name. It holds 9 reactions and 7 genes.

- ATP + CoA + Acetate -> PPi + H+ + AMP + Acetyl-CoA in the cytosol. Acetate:CoA ligase (AMP-forming) (EC 6.2.1.1), encoded by SGB_006__k141_45907_3 or SGB_006__k141_55120_1.
- ATP + Acetate <-> ADP + Acetylphosphate in the cytosol. ATP:acetate phosphotransferase (EC 2.7.2.1), encoded by SGB_006__k141_15691_3 or SGB_006__k141_47639_2.
- ATP + Acetate -> PPi + Acetyl adenylate in the cytosol. ATP:acetate adenylyltransferase (EC 6.2.1.1), encoded by SGB_006__k141_45907_3 or SGB_006__k141_55120_1.
- CoA + Acetyl adenylate -> H+ + AMP + Acetyl-CoA in the cytosol. acetyl adenylate:CoA acetyltransferase (EC 6.2.1.1), encoded by SGB_006__k141_45907_3 or SGB_006__k141_55120_1.
- ATP + Formate + Tetrahydrofolate -> Phosphate + ADP + 10-Formyltetrahydrofolate in the cytosol. Formate:tetrahydrofolate ligase (ADP-forming) (EC 6.3.4.3), encoded by SGB_006__k141_8964_5.
- H2O + 5-10-Methenyltetrahydrofolate <-> H+ + 10-Formyltetrahydrofolate in the cytosol. 5,10-Methenyltetrahydrofolate 5-hydrolase(decyclizing) (EC 3.5.4.9), encoded by SGB_006__k141_954_12.
- NAD + Glycine + Tetrahydrofolate -> CO2 + NADH + NH3 + 5-10-Methylenetetrahydrofolate in the cytosol. glycine synthase (EC 1.4.4.2), encoded by SGB_006__k141_47713_2.
- NADP + 5-10-Methylenetetrahydrofolate <-> NADPH + 5-10-Methenyltetrahydrofolate in the cytosol. 5,10-methylenetetrahydrofolate:NADP+ oxidoreductase (EC 1.5.1.5), encoded by SGB_006__k141_954_12.
- ATP + Propionate <-> ADP + Propionyl phosphate in the cytosol. ATP:propanoate phosphotransferase (EC 2.7.2.15, 2.7.2.1), encoded by SGB_006__k141_15691_3 or SGB_006__k141_47639_2.